Vitamin B2 metabolism in Escherichia coli TW10509
Subsystem of AGORA2 Escherichia coli TW10509, a genome-scale metabolic model of Escherichia coli TW10509, version 2.01. It holds 14 reactions and 16 genes.

- D-ribulose 5-phosphate(2-) => 3,4-dihydroxy-2-butanone 4-phosphate + Formate + H+ in the cytosol. 3,4-Dihydroxy-2-butanone-4-phosphate synthase (EC 4.1.99.12), encoded by 656449.3.229_6.peg.
- 4-(1-D-Ribitylamino)-5-aminouracil + 3,4-dihydroxy-2-butanone 4-phosphate => 6,7-Dimethyl-8-(1-D-ribityl)lumazine + 2 H2O + phosphate in the cytosol. riboflavin synthase (EC 2.5.1.9), encoded by 656449.3.3191_8.peg.
- 2 6,7-Dimethyl-8-(1-D-ribityl)lumazine => 4-(1-D-Ribitylamino)-5-aminouracil + Riboflavin in the cytosol. riboflavin synthase (EC 2.5.1.9), encoded by 656449.3.1821_10.peg.
- ATP + Riboflavin => ADP + FMN + H+ in the cytosol. Riboflavin Kinase (EC 2.7.1.26), encoded by 656449.3.3616_17_19.peg.
- ATP + FMN + H+ => FAD + Diphosphate in the cytosol. FMN Adenylyltransferase (EC 2.7.7.2), encoded by 656449.3.3616_17_19.peg.
- FMN + H+ + NADH => Reduced FMN + NAD+ in the cytosol. FMN reductase (EC 1.5.1.29), encoded by ERFG_RS12455.
- 2,5-Diamino-6-(ribosylamino)-4-(3H)-pyrimidinone 5-phosphate + H2O + H+ => 5-Amino-6-(5-phosphoribosylamino)uracil + Ammonium in the cytosol. diaminohydroxyphosphoribosylaminopryrimidine deaminase (25drapp) (EC 3.5.4.26), encoded by 656449.3.3192_2_5.peg.
- 5-Amino-6-(5-phosphoribosylamino)uracil + H+ + NADPH => 5-Amino-6-(5-phosphoribitylamino)uracil + NADP+ in the cytosol. 5-amino-6-(5-phosphoribosylamino)uracil reductase (EC 1.1.1.193), encoded by 656449.3.3192_2_5.peg.
- 5-Amino-6-(5-phosphoribitylamino)uracil + H2O => 4-(1-D-Ribitylamino)-5-aminouracil + phosphate in the cytosol. pyrimidine phosphatase (EC 3.1.3.-), no gene assigned.
- 4 Fe2+ + 4 H+ + O2 => 4 Fe3+ + 2 H2O in the cytosol. Ferroxidase (EC 1.16.3.1), encoded by ERFG_RS11840.
- GTP + 3 H2O => 2,5-Diamino-6-hydroxy-4-(5-phosphoribosylamino)-pyrimidine + Formate + 2 H+ + Diphosphate in the cytosol. GTP cyclohydrolase II (EC 3.5.4.25), encoded by 656449.3.2208.peg.
- 2,5-Diamino-6-hydroxy-4-(5-phosphoribosylamino)-pyrimidine + H2O + H+ => 5-Amino-6-(5-phosphoribosylamino)uracil + Ammonium in the cytosol. diaminohydroxyphosphoribosylaminopyrimidine deaminase (EC 3.5.4.26), encoded by ERFG_RS09670 and ERFG_RS09670.
- ATP + GTP => AMP + Guanosine 3-diphosphate 5-triphosphate + H+ in the cytosol. GTP diphosphokinase (EC 2.7.6.5), encoded by ERFG_RS21875 or ERFG_RS05050.
- H2O + NMN => phosphate + N-Ribosylnicotinamide in the cytosol. 5-Nucleotidase (dTMP) (EC 3.1.3.35, 3.1.3.5, 3.1.3.89), encoded by (ERFG_RS00870 or ERFG_RS10020 or ERFG_RS00860) or (ERFG_RS28605 or ERFG_RS05865).